One subsystem of Lactobacillus mellis strain Hon2 (Tjmoutinho/Lactobacillus), a genome-scale metabolic model of Bombilactobacillus mellis: 11 reactions and 10 genes.
The model file names no subsystems; reactions are grouped by the subsystem or pathway that their identifiers have in BiGG, VMH, KEGG or MetaCyc, so a group may be only a fragment of its pathway.

reaction | equation | compartment | EC | gene rule | PMID
N-Ribosylnicotinamide:orthophosphate ribosyltransferase | Phosphate + N-Ribosylnicotinamide ⇌ H+ + Nicotinamide + Ribose 1-phosphate | cytosol | 2.4.2.1 | 1218508_._4_._peg_._1582 | -
Nicotinamide amidohydrolase | H2O + Nicotinamide → NH3 + Niacin | cytosol | 3.5.1.19, 3.5.1.4 | 1218508_._4_._peg_._343 | -
Nicotinate D-ribonucleoside:orthophosphate ribosyltransferase | Phosphate + Nicotinate D-ribonucleoside ⇌ H+ + Niacin + Ribose 1-phosphate | cytosol | 2.4.2.1 | 1218508_._4_._peg_._1582 | -
Nicotinate D-ribonucleotide:diphosphate phosphoribosyltransferase | PPi + Nicotinate ribonucleotide ⇌ PRPP + Niacin | cytosol | 2.4.2.11 | 1218508_._4_._peg_._1268 or 1218508_._4_._peg_._907 | -
Nicotinate-nucleotide:pyrophosphate phosphoribosyltransferase (carboxylating) | H+ + PRPP + Quinolinate → CO2 + PPi + Nicotinate ribonucleotide | cytosol | 2.4.2.19 | 1218508_._4_._peg_._1263 | -
ATP:nicotinamide-nucleotide adenylyltransferase | ATP + Nicotinate ribonucleotide ⇌ PPi + Deamido-NAD | cytosol | 2.7.7.1, 2.7.7.18 | 1218508_._4_._peg_._603 or 1218508_._4_._peg_._603 | -
deamido-NAD+:ammonia ligase (AMP-forming) | ATP + NH3 + Deamido-NAD → NAD + PPi + AMP + 2 H+ | cytosol | 6.3.1.5, 6.3.5.1 | 1218508_._4_._peg_._1267 | -
ATP:N-ribosylnicotinamide 5'-phosphotransferase | ATP + N-Ribosylnicotinamide ⇌ ADP + H+ + Nicotinamide ribonucleotide | cytosol | 2.7.1.22 | 1218508_._4_._peg_._700 | -
ATP:nicotinamide-nucleotide adenylyltransferase | ATP + Nicotinamide ribonucleotide ⇌ NAD + PPi | cytosol | 2.7.7.1, 2.7.7.18 | 1218508_._4_._peg_._603 | -
ATP:NAD+ 2'-phosphotransferase | ATP + NAD ⇌ NADP + ADP + H+ | cytosol | 2.7.1.23 | 1218508_._4_._peg_._1201 | -
2,6-dihydroxypseudooxynicotinehydrolase | H2O + 2,6-Dihydroxypseudooxynicotine ⇌ H+ + 2,6-Dihydroxypyridine + 4-Methylaminobutyrate | cytosol | 3.7.1.-, 3.7.1.19 | 1218508_._4_._peg_._1429 | -

Genes: 1218508_._4_._peg_._1263, 1218508_._4_._peg_._343, 1218508_._4_._peg_._603, 1218508_._4_._peg_._1582, 1218508_._4_._peg_._1268, 1218508_._4_._peg_._907, 1218508_._4_._peg_._700, 1218508_._4_._peg_._1201, 1218508_._4_._peg_._1429, 1218508_._4_._peg_._1267

Subsystem: Nicotinate and nicotinamide metabolism